EMBL GEMs Rubeoparvulum massiliense mt6: genome-scale metabolic model of Rubeoparvulum massiliense mt6
Built automatically with CarveMe from the RefSeq genome (Machado et al. 2018, PMID 30192979).

The model has 1268 reactions, 932 metabolites and 549 genes. Metabolites by compartment: cytosol 645, periplasm 147, extracellular space 140.
The model file names no subsystems; reactions are grouped by the subsystem or pathway that their identifiers have in BiGG, VMH, KEGG or MetaCyc, so a group may be only a fragment of its pathway.

Subsystems (reactions, genes):
- Exchange and demand reactions: 139, 0
- Transport, Inner Membrane: 95, 34
- Glycerophospholipid metabolism: 93, 11
- Cell Envelope Biosynthesis: 87, 27
- Nucleotide Salvage Pathway: 87, 48
- Transport: 75, 69
- Cofactor and Prosthetic Group Biosynthesis: 67, 58
- Transport, Outer Membrane Porin: 58, 1
- Alternate Carbon Metabolism: 51, 36
- Membrane Lipid Metabolism: 40, 19
- Transport, extracellular: 35, 32
- Arginine and proline metabolism: 31, 28
- Inorganic Ion Transport and Metabolism: 26, 10
- Purine and Pyrimidine Biosynthesis: 21, 21
- Glycolysis / Gluconeogenesis: 17, 13
- Tyrosine, Tryptophan, and Phenylalanine Metabolism: 15, 13
- Amino acids and related molecules: 14, 9
- Murein Recycling: 13, 6
- Threonine and Lysine Metabolism: 13, 14
- Oxidative Phosphorylation: 12, 13
- Murein Biosynthesis: 11, 9
- Histidine metabolism: 11, 11
- Nucleotides and nucleic acids: 10, 3
- Reactions with no subsystem: 10, 8
- Transport, Outer Membrane: 9, 1
- Citric Acid Cycle: 9, 13
- Methionine Metabolism: 9, 7
- PHAs Metabolism: 8, 1
- Cysteine Metabolism: 8, 9
- Glycine and Serine Metabolism: 8, 9
- 4 hydroxyphenylacetate catabolism: 7, 3
- Aromatic Compounds Degradation, B Ketoadipate pathway: 7, 2
- Alanine and Aspartate Metabolism: 7, 7
- Valine, leucine and isoleucine degradation: 7, 9
- Folate Metabolism: 7, 7
- Tyrosine metabolism: 6, 4
- Valine, leucine, and isoleucine metabolism: 6, 5
- Lipids: 6, 6
- Nucleotide Metabolism: 5, 4
- Carbohydrates and related molecules: 5, 7
- Sulfur metabolism: 5, 2
- Vitamins and Cofactor Biosynthesis: 5, 4
- Anaplerotic Reactions: 5, 5
- NAD Metabolism: 5, 5
- Pentose phosphate pathway: 5, 4
- Membrane bioenergetics: 4, 3
- Pyrimidine metabolism: 4, 3
- Glutamate metabolism: 4, 3
- Fatty Acid Degradation: 3, 6
- Pyruvate metabolism: 3, 4
- Lysine biosynthesis: 3, 2
- Amino Acid Metabolism: 3, 3
- Butanoate metabolism: 3, 1
- Folate biosynthesis: 3, 2
- Fatty acid activation: 3, 3
- Fatty Acid Metabolism: 3, 0
- Methylglyoxal Metabolism: 3, 4
- Propanoate metabolism: 2, 2
- Nucleotides: 2, 2
- Tryptophan metabolism: 2, 2
- Glycine, serine and threonine metabolism: 2, 3
- Nitrogen metabolism: 2, 1
- Polyprenyl Metabolism: 2, 1
- Glyoxylate and dicarboxylate metabolism: 2, 1
- Glyoxylate Metabolism: 2, 1
- Central Metabolism: 2, 3
- Biomass and maintenance functions: 2, 4
- TCA cycle: 2, 3
- Pentose and glucuronate interconversions: 2, 1
- Glycine, serine, alanine, and threonine metabolism: 2, 1
- Benzoate degradation: 1, 2
- Urea cycle and metabolism of amino groups: 1, 1
- Aminosugars metabolism: 1, 0
- Vitamins & Cofactor Biosynthesis: 1, 0
- Alternate Carbon, Butanediol Metabolism: 1, 3
- Purine metabolism (De novo): 1, 2
- Redox Metabolism: 1, 1
- ARG transport: 1, 1
- Alternate Carbon and Nitrogen source, Amines and Polyamines Metabolism: 1, 1
- Other Amino Acid Metabolism: 1, 0
- Fructose and mannose metabolism: 1, 1
- Methane metabolism: 1, 3
- Wood Ljungadhl Pathway: 1, 2
- Phosphate and sulfur: 1, 0
- Iron uptake and metabolism: 1, 0
- Respiratory chain: 1, 0
- Galactose metabolism: 1, 0
- One carbon pool by folate: 1, 1
- Putative Transporters: 1, 1
- Glycerolipid metabolism: 1, 2
- Nitrite metabolism: 1, 1
- Channel-type facilitator: 1, 6
- 1 2 Propanediol Catabolism: 1, 0
- Nicotinate and nicotinamide metabolism: 1, 1
- Purine metabolism: 1, 1
- Nitrate Reduction Pathway: 1, 0
- Raffinose Metabolism: 1, 1
- Glycogen and sucrose metabolism: 1, 0
- Alanine, aspartate and glutamate metabolism: 1, 0
- Oxidoreduction of electron transfer metabolites: 1, 1
- FUM transport: 1, 3
- Cofactor and Prosthetic Group Metabolism: 1, 3
- Aminosugar metabolism: 1, 1

Biomass reaction Biomass reaction: 0.000215957 10-Formyltetrahydrofolate + 0.497466 L-Alanine + 0.000215957 S-Adenosyl-L-methionine + 0.286451 L-Arginine + 0.233442 L-Asparagine + 0.233442 L-Aspartate + 52.4155 ATP + 0.00504062 Calcium + 0.00504062 Chloride + 0.000557809 Coenzyme A + 9.68419e-05 Co2+ + 0.129292 CTP + 0.000686609 Cu2+ + 0.0886878 L-Cysteine + 0.0253397 DATP + 0.0261638 DCTP + 0.0261638 DGTP + 0.0253397 DTTP + 0.000215957 Flavin adenine dinucleotide oxidized + 0.00650293 Fe2+ + 0.00756142 Fe3+ + 0.254849 L-Glutamine + 0.254849 L-Glutamate + 0.59329 Glycine + 0.208303 GTP + 47.0666 H2O + 0.0917461 L-Histidine + 0.281354 L-Isoleucine + 0.189029 Potassium + 0.436303 L-Leucine + 0.332324 L-Lysine + 0.148832 L-Methionine + 0.00840103 Magnesium + 0.000215957 5,10-Methylenetetrahydrofolate + 0.000669178 Mn2+ + 9.68419e-05 Menaquinol 8 + 0.00177318 Nicotinamide adenine dinucleotide + 0.000432883 Nicotinamide adenine dinucleotide phosphate + 0.179414 L-Phenylalanine + 0.214074 L-Proline + 0.000215957 Pyridoxal 5'-phosphate + 0.000215957 Riboflavin + 0.208977 L-Serine + 0.004201 Sulfate + 0.000215957 5,6,7,8-Tetrahydrofolate + 0.000215957 Thiamine diphosphate + 0.245675 L-Threonine + 0.0550478 L-Tryptophan + 0.133541 L-Tyrosine + 0.0968419 Undecaprenyl-diphospho-N-acetylmuramoyl-(N-acetylglucosamine)-L-ala-D-glu-meso-2,6-diaminopimeloyl-D-ala-D-ala + 0.139553 UTP + 0.409798 L-Valine + 0.000330231 Zinc => 52.2462 ADP + 52.2462 H+ + 52.242 Phosphate + 0.749462 Diphosphate